AGORA2 Staphylococcus aureus subsp aureus CIGC341D: Valine, leucine, and isoleucine metabolism
Organism: Staphylococcus aureus subsp aureus CIGC341D
34 reactions and 26 genes.

- 2-methylbutanoyl-CoA(4-) + dihydrolipoamide <-> S-(2-Methylbutanoyl)-dihydrolipoamide + CoA in the cytosol. (S)-2-methylbutanoyl-CoA:enzyme N6-(dihydrolipoyl)lysine S-(2-methylbutanoyl)transferase (EC 2.3.1.168), encoded by DH45_RS16135.
- dihydrolipoamide + Isovaleryl-CoA <-> S-(2-Methylbutanoyl)-dihydrolipoamide + CoA in the cytosol. 3-methylbutanoyl-CoA:enzyme N6-(dihydrolipoyl)lysine (EC 2.3.1.168), encoded by DH45_RS16135.
- 2-Methyl-1-hydroxybutyl-TPP + lipoamide <-> S-(2-Methylbutanoyl)-dihydrolipoamide + Thiamine diphosphate in the cytosol. LPAMMBT2 (EC 1.2.4.4), encoded by DH45_RS16140 and DH45_RS16145.
- 3-methyl-2-oxobutanoate + H+ + Thiamine diphosphate -> 2-Methyl-1-hydroxypropyl-TPP + CO2 in the cytosol. Branched-chain alpha-keto acid dehydrogenase, E1 component, beta subunit (EC 1.2.4.4), encoded by DH45_RS16140 and DH45_RS16145.
- 2-Methyl-1-hydroxypropyl-TPP + lipoamide <-> S-(2-Methylpropanoyl)-dihydrolipoamide + Thiamine diphosphate in the cytosol. LPAMMPT (EC 1.2.4.4), encoded by DH45_RS16140 and DH45_RS16145.
- dihydrolipoamide + isobutyryl-CoA(4-) <-> S-(2-Methylpropanoyl)-dihydrolipoamide + CoA in the cytosol. 2-methylpropanoyl-coa[c]:enzyme N6-(dihydrolipoyl)lysine (EC 2.3.1.168), encoded by DH45_RS16135.
- 3-methyl-2-oxopentanoate + H+ + Thiamine diphosphate -> 2-Methyl-1-hydroxybutyl-TPP + CO2 in the cytosol. 3 methyl 2 oxopentanoate decarboxylase (EC 1.2.4.4), encoded by DH45_RS16145 and DH45_RS16140.
- 4-methyl-2-oxopentanoate + H+ + Thiamine diphosphate -> 3-Methyl-1-hydroxybutyl-TPP + CO2 in the cytosol. 4-methyl-2-oxopentanoate decarboxylase (EC 1.2.4.4), encoded by DH45_RS16140 and DH45_RS16145.
- 3-Methyl-1-hydroxybutyl-TPP + lipoamide <-> S-(3-Methylbutanoyl)-dihydrolipoamide + Thiamine diphosphate in the cytosol. LPAMMBT (EC 1.2.4.4), encoded by DH45_RS16140 and DH45_RS16145.
- 2-Oxobutanoate + Hydroxy ethyl Thiamin diphosphate <-> (S)-2-Aceto-2-hydroxybutanoate + Thiamine diphosphate in the cytosol. (S)-2-Aceto-2-hydroxybutanoate pyruvate-lyase (carboxylating) (EC 2.2.1.6), encoded by 931456.3.1752_7.peg or 931456.3.1753_6.peg.
- (S)-2-Aceto-2-hydroxybutanoate <-> (R)-3-Hydroxy-3-methyl-2-oxopentanoate in the cytosol. (S)-2-Aceto-2-hydroxybutanoate isomerase (EC 1.1.1.86, 5.4.99.3), encoded by DH45_RS13115.
- (R)-2,3-Dihydroxy-3-methylpentanoate + NADP+ <-> (R)-3-Hydroxy-3-methyl-2-oxopentanoate + H+ + NADPH in the cytosol. (R)-2,3-Dihydroxy-3-methylpentanoate:NADP+ oxidoreductase (EC 1.1.1.86), encoded by DH45_RS13115.
- (S)-2-Aceto-2-hydroxybutanoate + H+ + NADPH <-> (R)-2,3-Dihydroxy-3-methylpentanoate + NADP+ in the cytosol. ketol-acid reductoisomerase (2-Acetolactate) (EC 1.1.1.86), encoded by 931456.3.1751.peg.
- (R)-2,3-Dihydroxy-3-methylpentanoate -> 3-methyl-2-oxopentanoate + H2O in the cytosol. Dihydroxy-acid dehydratase (2,3-dihydroxy-3-methylpentanoate) (EC 4.2.1.9), encoded by 931456.3.1754.peg.
- 2-Oxoglutarate + L-isoleucine <-> 3-methyl-2-oxopentanoate + L-glutamate in the cytosol. Isoleucine Transaminase (EC 2.6.1.42), encoded by 931456.3.1148_18.peg.
- 2-Oxoglutarate + L-leucine <-> 4-methyl-2-oxopentanoate + L-glutamate in the cytosol. Leucine Transaminase (EC 2.6.1.42, 2.6.1.6, 2.6.1.67), encoded by 931456.3.1148_18.peg.
- 2-Oxoglutarate + L-valine <-> 3-methyl-2-oxobutanoate + L-glutamate in the cytosol. Valine Transaminase (EC 2.6.1.42, 2.6.1.6), encoded by 931456.3.1148_18.peg.
- 3-Carboxy-3-hydroxy-4-methylpentanoate + CoA + H+ <-> 3-methyl-2-oxobutanoate + Acetyl-CoA + H2O in the cytosol. 3-methyl-2-oxobutanoate synthase (EC 2.3.3.13, 4.1.3.12), encoded by 931456.3.1750.peg.
- H+ + Pyruvate + Thiamine diphosphate -> CO2 + Hydroxy ethyl Thiamin diphosphate in the cytosol. pyruvatethiamin diphosphate acetaldehydetransferase (EC 2.2.1.6), encoded by DH45_RS08170 or (DH45_RS13125 and DH45_RS13120) or DH45_RS04615 or (DH45_RS12480 and DH45_RS12475).
- (S)-2-Acetolactate + Thiamine diphosphate <-> Hydroxy ethyl Thiamin diphosphate + Pyruvate in the cytosol. 2-Acetolactate pyruvate-lyase (carboxylating) (EC 2.2.1.6), encoded by 931456.3.1752_7.peg or 931456.3.1753_6.peg.
- S-Acetyldihydrolipoamide + Thiamine diphosphate -> Hydroxy ethyl Thiamin diphosphate + lipoamide in the cytosol. Lipoamide synthase (EC 1.2.4.1), encoded by DH45_RS12480 and DH45_RS12475.
- 2 2-methylbutanoyl-CoA(4-) + O2 -> 2 2-methylcrotonoyl-CoA(4-) + 2 H2O in the cytosol. (S)-2-methylbutanoyl-CoA:oxygen 2,3-oxidoreductase (EC 1.3.8.1), encoded by DH45_RS08110 or DH45_RS04990.
- 2 isobutyryl-CoA(4-) + O2 -> 2 2-Methylprop-2-enoyl-CoA + 2 H2O in the cytosol. acyl-CoA dehydrogenase (Isobutiryl-CoA) (EC 1.3.8.1), encoded by DH45_RS08110 or DH45_RS04990.
- (R)-2,3-Dihydroxy-3-methylbutanoate -> 3-methyl-2-oxobutanoate + H2O in the cytosol. dihydroxy-acid dehydratase (2,3-dihydroxy-3-methylbutanoate) (EC 4.2.1.9), encoded by 931456.3.1754.peg.
- 3-hydroxy-2-methylpropanoate + NAD+ -> 2-methyl-3-oxopropanoate + H+ + NADH in the cytosol. 3 hydroxyisobutyrate dehydrogenase (EC 1.1.1.31), encoded by DH45_RS05310 or DH45_RS08355.
- D-erythro-3-Methylmalate + NAD+ -> 2-Oxobutanoate + CO2 + NADH in the cytosol. (2R,3S)-3-methylmalate:NAD+ oxidoreductase, encoded by 931456.3.1749.peg.
- 3-Carboxy-2-hydroxy-4-methylpentanoate + NAD+ <-> 3-Carboxy-4-methyl-2-oxopentanoate + H+ + NADH in the cytosol. 3-isopropylmalate dehydrogenase (EC 1.1.1.85), encoded by 931456.3.1749.peg.
- 3-Carboxy-4-methyl-2-oxopentanoate + H+ -> 4-methyl-2-oxopentanoate + CO2 in the cytosol. 2-Oxo-4-methyl-3-carboxypentanoate decarboxylation (EC 1.1.1.85), no gene assigned.
- 3-Carboxy-2-hydroxy-4-methylpentanoate <-> 2-Isopropylmaleate + H2O in the cytosol. 3-isopropylmalate dehydratase (EC 4.2.1.33), encoded by 931456.3.1747_16.peg or 931456.3.1748_15.peg.
- 2-Isopropylmaleate + H2O <-> 3-Carboxy-3-hydroxy-4-methylpentanoate in the cytosol. 2-isopropylmalate hydratase (EC 4.2.1.33), encoded by 931456.3.1747_16.peg or 931456.3.1748_15.peg.
- (R)-2,3-Dihydroxy-3-methylbutanoate + NADP+ <-> (S)-2-Acetolactate + H+ + NADPH in the cytosol. ketol-acid reductoisomerase (2,3-dihydroxy-3-methylbutanoate) (EC 1.1.1.86), encoded by 931456.3.1751.peg.
- (S)-2-Acetolactate <-> 2-Oxo-3-hydroxyisovalerate in the cytosol. (S)-2-Acetolactate isomerase (EC 5.4.99.3, 1.1.1.86), encoded by 931456.3.1751.peg.
- (R)-2,3-Dihydroxy-3-methylbutanoate + NADP+ <-> 2-Oxo-3-hydroxyisovalerate + H+ + NADPH in the cytosol. ketol-acid reductoisomerase (2,3-dihydroxy-3-methylbutanoate) (EC 1.1.1.86), encoded by 931456.3.1751.peg.
- 2-methylacetoacetyl-CoA(4-) + CoA -> Acetyl-CoA + Propanoyl-CoA in the cytosol. 2-Methylacetyl-CoA thiolase (EC 2.3.1.16), encoded by DH45_RS08985 or DH45_RS10155 or DH45_RS08350.

Genes: DH45_RS13115, DH45_RS16135, DH45_RS16140, DH45_RS16145, 931456.3.1750.peg, 931456.3.1752_7.peg, 931456.3.1753_6.peg, DH45_RS08170, DH45_RS13125, DH45_RS13120, DH45_RS04615, DH45_RS12480, DH45_RS12475, DH45_RS08110, DH45_RS04990, 931456.3.1751.peg, 931456.3.1754.peg, DH45_RS05310, DH45_RS08355, 931456.3.1148_18.peg, 931456.3.1749.peg, 931456.3.1747_16.peg, 931456.3.1748_15.peg, DH45_RS08985, DH45_RS10155, DH45_RS08350